One subsystem of 1950563.0 (lanl/friendlyNets), a genome-scale metabolic model of Bacteroidales bacterium UBA4298: 9 reactions and 5 genes.
The model file names no subsystems; reactions are grouped by the subsystem or pathway that their identifiers have in BiGG, VMH, KEGG or MetaCyc, so a group may be only a fragment of its pathway.

- D-Ribulose5-phosphate -> Formate + 3-4-dihydroxy-2-butanone4-phosphate + H+ in the cytosol. D-ribulose 5-phosphate formate-lyase (L-3,4-dihydroxybutan-2-one 4-phosphate-forming) (EC 4.1.99.12), encoded by MDA3822822.1.
- 4--1-D-Ribitylamino-5-aminouracil + 3-4-dihydroxy-2-butanone4-phosphate -> 6-7-Dimethyl-8--1-D-ribityllumazine + 2 H2O + Phosphate + H+ in the cytosol. 5-amino-6-(D-ribitylamino)uracil butanedionetransferase (EC 2.5.1.78), encoded by MDA3821635.1.
- H+ + 2 6-7-Dimethyl-8--1-D-ribityllumazine -> Riboflavin + 4--1-D-Ribitylamino-5-aminouracil in the cytosol. 6,7-Dimethyl-8-(1-D-ribityl)lumazine:6,7-dimethyl-8-(1-D-ribityl)lumazine 2,3-butanediyltransferase (EC 2.5.1.9), encoded by MDA3821530.1.
- Riboflavin + ATP -> FMN + ADP + H+ in the cytosol. ATP:riboflavin 5'-phosphotransferase (EC 2.7.1.26), encoded by MDA3823394.1.
- ATP + FMN -> PPi + FAD in the cytosol. ATP:FMN adenylyltransferase (EC 2.7.7.2), encoded by MDA3823394.1.
- 3 H2O + GTP -> 2,5-Diamino-6-(5'-phosphoribosylamino)-4-pyrimidineone + PPi + Formate + 3 H+ in the cytosol. GTP 7,8-8,9-dihydrolase (diphosphate-forming) (EC 3.5.4.25), encoded by MDA3822822.1.
- H2O + H+ + 2,5-Diamino-6-(5'-phosphoribosylamino)-4-pyrimidineone -> 5-Amino-6--5-phosphoribosylaminouracil + NH3 in the cytosol. 2,5-Diamino-6-hydroxy-4-(5-phosphoribosylamino)-pyrimidine 2-aminohydrolase (EC 3.5.4.26), encoded by MDA3821967.1.
- 5-Amino-6--5-phosphoribitylaminouracil + NADP <-> NADPH + H+ + 5-Amino-6--5-phosphoribosylaminouracil in the cytosol. 5-amino-6-(5-phosphoribitylamino)uracil:NADP+ 1'-oxidoreductase (EC 1.1.1.193), encoded by MDA3821967.1.
- 2,5-diamino-6-ribitylamino-4(3H)-pyrimidinone 5'-phosphate + H2O + H+ -> NH3 + 5-Amino-6--5-phosphoribitylaminouracil in the cytosol. 2,5-diamino-6-ribitylamino-4(3H)-pyrimidinone 5'-phosphate deaminase (EC 3.5.4.-), encoded by MDA3821967.1.

Subsystem: Riboflavin metabolism